# Cardiolipin Biosynthesis CL(12:0/17:0/18:2(9Z,11Z)/25:0) (SMP0190921)

Organism: Homo sapiens
Category: Metabolite Pathway / Metabolic

## Summary
Cardiolipin (CL) is an important component of the inner mitochondrial membrane where it constitutes about 20% of the total lipid composition. It is essential for the optimal function of numerous enzymes that are involved in mitochondrial energy metabolism (Wikipedia). Cardiolipin biosynthesis occurs mainly in the mitochondria, but there also exists an alternative synthesis route for CDP-diacylglycerol that takes place in the endoplasmic reticulum. This second route may supplement this pathway. All membrane-localized enzymes are coloured dark green in the image. First, dihydroxyacetone phosphate (or glycerone phosphate) from glycolysis is used by the cytosolic enzyme glycerol-3-phosphate dehydrogenase [NAD(+)] to synthesize sn-glycerol 3-phosphate. Second, the mitochondrial outer membrane enzyme glycerol-3-phosphate acyltransferase esterifies an acyl-group to the sn-1 position of sn-glycerol 3-phosphate to form 1-acyl-sn-glycerol 3-phosphate (lysophosphatidic acid or LPA). Third, the enzyme 1-acyl-sn-glycerol-3-phosphate acyltransferase converts LPA into phosphatidic acid (PA or 1,2-diacyl-sn-glycerol 3-phosphate) by esterifying an acyl-group to the sn-2 position of the glycerol backbone. PA is then transferred to the inner mitochondrial membrane to continue cardiolipin synthesis. Fourth, magnesium-dependent phosphatidate cytidylyltransferase catalyzes the conversion of PA into CDP-diacylglycerol. Fifth, CDP-diacylglycerol--glycerol-3-phosphate 3-phosphatidyltransferase synthesizes phosphatidylglycerophosphate (PGP). Sixth, phosphatidylglycerophosphatase and protein-tyrosine phosphatase dephosphorylates PGP to form phosphatidylglycerol (PG). Last, cardiolipin synthase catalyzes the synthesis of cardiolipin by transferring a phosphatidyl group from a second CDP-diacylglycerol to PG. It requires a divalent metal cation cofactor.

## References
PMID 16678169, PMID 21173190, PMID 22409430, PMID 18238778, PMID 16460752, PMID 24549054, PMID 7772607, PMID 14702039, PMID 17974005